Glyoxylate and dicarboxylate metabolism in an organism or community that the file does not name
Subsystem of bg11-EX_photon_e478.046-treatment_6h_39Context_Model (extrevaro/e-merlin), a genome-scale metabolic model of an organism or community that the file does not name. It holds 3 reactions and 3 genes.
The model file names no subsystems; reactions are grouped by the subsystem or pathway that their identifiers have in BiGG, VMH, KEGG or MetaCyc, so a group may be only a fragment of its pathway.

- Glyoxylate + L-Serine <=> Glycine + Hydroxypyruvate in the cytosol. Serine-glyoxilate aminotransferase (EC 2.6.1.45), encoded by SGL_RS11200.
- H2O + O2 + Glyoxylate <=> H+ + Hydrogen peroxide + Oxalate in the cytosol. Glyoxylate dehydrogenase (EC 1.2.3.5), encoded by SGL_RS11230.
- 2 Ferricytochrome c6 [periplasm] + Formate [cytosol] => H+ [cytosol] + CO2 [cytosol] + 2 Ferrocytochrome c6 [periplasm]. Formate Dehydrogenase (ferrocytochrome c6) (periplasm), encoded by SGL_RS06885.